Alanine, aspartate and glutamate metabolism in Plasmodium falciparum (isolate HB3)
Subsystem of Path2Models BMID000000141246, a genome-scale metabolic model of Plasmodium falciparum (isolate HB3). It holds 14 reactions and 11 genes.
The model assigns no subsystems; reactions are grouped by the KEGG pathway of their KEGG reaction, so a group may be only a fragment of its pathway. Arrows are two-way because the pipeline did not curate directions.

1. N6-(1,2-dicarboxyethyl)AMP AMP-lyase (fumarate-forming), EC 4.3.2.2
   AMP + fumarate(2-) <-> N(6)-(1,2-dicarboxylatoethyl)-AMP(4-)  (intracellular)
   Genes: PFHG_00787

2. IMP:L-aspartate ligase (GDP-forming), EC 6.3.4.4
   H(+) + IMP(2-) + L-aspartate(1-) + GTP <-> 2 H(+) + GDP(2-) + N(6)-(1,2-dicarboxylatoethyl)-AMP(4-) + phosphate  (intracellular)
   Genes: PFHG_04384

3. hydrogen-carbonate:L-glutamine amido-ligase (ADP-forming, carbamate-phosphorylating), EC 6.3.5.5
   H2O + 2 ATP + L-glutamine zwitterion + bicarbonate <-> 2 H(+) + carbamoyl phosphate(2-) + 2 ADP + L-glutamate + phosphate  (intracellular)
   Genes: PFHG_03728

4. carbamoyl-phosphate:L-aspartate carbamoyltransferase, EC 2.1.3.2
   H(+) + N-carbamoyl-L-aspartate(2-) + phosphate <-> carbamoyl phosphate(2-) + L-aspartate(1-)  (intracellular)
   Genes: PFHG_02391

5. L-aspartate:L-glutamine amido-ligase (AMP-forming), EC 6.3.5.4
   H2O + ATP + L-glutamine zwitterion + L-aspartate(1-) <-> H(+) + diphosphate(3-) + AMP + L-asparagine zwitterion + L-glutamate  (intracellular)
   Genes: PFHG_01093

6. L-aspartate:ammonia ligase (AMP-forming), EC 6.3.1.1, 6.3.5.4
   H(+) + diphosphate(3-) + AMP + L-asparagine zwitterion <-> NH4(+) + ATP + L-aspartate(1-)  (intracellular)
   Genes: PFHG_01093

7. L-Asparagine amidohydrolase, EC 3.5.1.1, 3.5.1.38, 3.5.5.4
   NH4(+) + L-aspartate(1-) <-> L-asparagine zwitterion + H2O  (intracellular)
   Genes: PFHG_01093

8. L-glutamate:NAD+ oxidoreductase (deaminating), EC 1.4.1.2, 1.4.1.3, 1.4.1.4
   H2O + NAD(+) + L-glutamate <-> H(+) + NADH(2-) + NH4(+) + 2-oxoglutarate  (intracellular)
   Genes: PFHG_02330 or PFHG_00498 or PFHG_03316 or PFHG_00264

9. L-Glutamate:NADP+ oxidoreductase (transaminating), EC 1.4.1.13
   H(+) + 2-oxoglutarate + L-glutamine zwitterion + NADPH <-> NADP(+) + 2 L-glutamate  (intracellular)
   Genes: PFHG_00264 or PFHG_00498 or PFHG_02330 or PFHG_03316

10. L-glutamate:NAD+ oxidoreductase (transaminating), EC 1.4.1.14
   H(+) + NADH(2-) + 2-oxoglutarate + L-glutamine zwitterion <-> NAD(+) + 2 L-glutamate  (intracellular)
   Genes: PFHG_00264 or PFHG_00498 or PFHG_02330 or PFHG_03316

11. L-Glutamate:NADP+ oxidoreductase (deaminating), EC 1.4.1.13, 1.4.1.2, 1.4.1.3, 1.4.1.4
   H2O + NADP(+) + L-glutamate <-> H(+) + NH4(+) + 2-oxoglutarate + NADPH  (intracellular)
   Genes: PFHG_00498 or PFHG_03316 or PFHG_00264 or PFHG_02330

12. L-Glutamate:ammonia ligase (ADP-forming), EC 6.3.1.2
   H(+) + L-glutamine zwitterion + ADP + phosphate <-> NH4(+) + ATP + L-glutamate  (intracellular)
   Genes: PFHG_01353

13. L-glutamine:D-fructose-6-phosphate isomerase (deaminating), EC 2.6.1.16
   L-glutamine zwitterion + beta-D-fructofuranose 6-phosphate(2-) <-> 2-ammonio-2-deoxy-D-glucopyranose 6-phosphate(1-) + L-glutamate  (intracellular)
   Genes: PFHG_01643

14. L-Glutamine amidohydrolase, EC 1.4.1.13, 1.4.7.1, 3.5.1.2, 3.5.1.38, 4.3.3.6, 6.3.5.4, 6.3.5.5
   H2O + L-glutamine zwitterion <-> NH4(+) + L-glutamate  (intracellular)
   Genes: PFHG_01353

Genes: PFHG_00787, PFHG_04384, PFHG_03728, PFHG_02391, PFHG_01093, PFHG_00264, PFHG_00498, PFHG_02330, PFHG_03316, PFHG_01353, PFHG_01643